One subsystem of Lactobacillus crispatus strain UMNLC25 (Tjmoutinho/Lactobacillus), a genome-scale metabolic model of Lactobacillus crispatus: 15 reactions and 16 genes.
The model file names no subsystems; reactions are grouped by the subsystem or pathway that their identifiers have in BiGG, VMH, KEGG or MetaCyc, so a group may be only a fragment of its pathway.

- ATP + D-Ribose <=> ADP + H+ + ribose-5-phosphate in the cytosol. ATP:D-ribose 5-phosphotransferase (EC 2.7.1.15), encoded by 47770__SBML_DOTXSBML_DOT__peg_._971.
- ATP + ribose-5-phosphate <=> AMP + H+ + PRPP in the cytosol. ATP:D-ribose-5-phosphate diphosphotransferase (EC 2.7.6.1), encoded by 47770__SBML_DOTXSBML_DOT__peg_._1250 or 47770__SBML_DOTXSBML_DOT__peg_._853.
- Ribose 1-phosphate <=> ribose-5-phosphate in the cytosol. D-Ribose 1,5-phosphomutase (EC 5.4.2.2, 5.4.2.7), encoded by 47770__SBML_DOTXSBML_DOT__peg_._817.
- ATP + 2-keto-3-deoxygluconate <=> ADP + H+ + 2-Keto-3-deoxy-6-phosphogluconate in the cytosol. ATP:2-dehydro-3-deoxy-D-gluconate 6-phosphotransferase (EC 2.7.1.178, 2.7.1.45), encoded by 47770__SBML_DOTXSBML_DOT__peg_._808.
- 2-Keto-3-deoxy-6-phosphogluconate <=> Pyruvate + Glyceraldehyde3-phosphate in the cytosol. 2-dehydro-3-deoxy-D-gluconate-6-phosphate D-glyceraldehyde-3-phosphate-lyase (EC 4.1.2.-, 4.1.2.14), encoded by 47770__SBML_DOTXSBML_DOT__peg_._61 and 47770__SBML_DOTXSBML_DOT__peg_._61.
- Glyceraldehyde3-phosphate + Sedoheptulose7-phosphate => ribose-5-phosphate + D-Xylulose5-phosphate in the cytosol. Sedoheptulose-7-phosphate:D-glyceraldehyde-3-phosphate glycolaldehyde transferase (EC 2.2.1.1), no gene assigned.
- D-Ribulose5-phosphate <=> D-Xylulose5-phosphate in the cytosol. D-Ribulose-5-phosphate 3-epimerase (EC 5.1.3.1), encoded by 47770__SBML_DOTXSBML_DOT__peg_._1531 or (47770__SBML_DOTXSBML_DOT__peg_._1212 or 47770__SBML_DOTXSBML_DOT__peg_._1364).
- Phosphate + D-Xylulose5-phosphate => H2O + Glyceraldehyde3-phosphate + Acetylphosphate in the cytosol. D-Xylulose 5-phosphate D-glyceraldehyde-3-phosphate-lyase (adding phosphate; acetyl-phosphate-forming) (EC 4.1.2.22, 4.1.2.9), encoded by 47770__SBML_DOTXSBML_DOT__peg_._963.
- ATP + Glycerate <=> ADP + H+ + 2-Phospho-D-glycerate in the cytosol. ATP:(R)-glycerate 2-phosphotransferase (EC 2.7.1.-, 2.7.1.165, 2.7.1.31), encoded by 47770__SBML_DOTXSBML_DOT__peg_._92.
- ADP + H+ + deoxyribose-5-phosphate <=> ATP + Thyminose in the cytosol. Deoxyribokinase (EC 2.7.1.15), encoded by 47770__SBML_DOTXSBML_DOT__peg_._971.
- ATP + GLCN <=> ADP + H+ + 6-Phospho-D-gluconate in the cytosol. ATP:D-Gluconate 6-phosphotransferase (EC 2.7.1.12), encoded by 47770__SBML_DOTXSBML_DOT__peg_._486 or 47770__SBML_DOTXSBML_DOT__peg_._486.
- NADP + 6-Phospho-D-gluconate => NADPH + CO2 + D-Ribulose5-phosphate in the cytosol. 6-Phospho-D-gluconate:NADP+ 2-oxidoreductase (decarboxylating) (EC 1.1.1.351, 1.1.1.44), encoded by 47770__SBML_DOTXSBML_DOT__peg_._773.
- D-Ribulose5-phosphate => ribose-5-phosphate in the cytosol. D-ribose-5-phosphate aldose-ketose-isomerase (EC 5.3.1.6), no gene assigned.
- NADP + beta-D-Glucose 6-phosphate <=> NADPH + H+ + 6-phospho-D-glucono-1-5-lactone in the cytosol. beta-D-Glucose-6-phosphate:NADP+ 1-oxoreductase (EC 1.1.1.49), encoded by 47770__SBML_DOTXSBML_DOT__peg_._541.
- H2O + 6-phospho-D-glucono-1-5-lactone => H+ + 6-Phospho-D-gluconate in the cytosol. 6-Phospho-D-glucono-1,5-lactone lactonohydrolase (EC 3.1.1.31), encoded by 47770__SBML_DOTXSBML_DOT__peg_._1470 or 47770__SBML_DOTXSBML_DOT__peg_._326.

Genes: 47770__SBML_DOTXSBML_DOT__peg_._61, 47770__SBML_DOTXSBML_DOT__peg_._971, 47770__SBML_DOTXSBML_DOT__peg_._808, 47770__SBML_DOTXSBML_DOT__peg_._1531, 47770__SBML_DOTXSBML_DOT__peg_._1212, 47770__SBML_DOTXSBML_DOT__peg_._1364, 47770__SBML_DOTXSBML_DOT__peg_._92, 47770__SBML_DOTXSBML_DOT__peg_._1470, 47770__SBML_DOTXSBML_DOT__peg_._326, 47770__SBML_DOTXSBML_DOT__peg_._1250, 47770__SBML_DOTXSBML_DOT__peg_._853, 47770__SBML_DOTXSBML_DOT__peg_._773, 47770__SBML_DOTXSBML_DOT__peg_._963, 47770__SBML_DOTXSBML_DOT__peg_._486, 47770__SBML_DOTXSBML_DOT__peg_._541, 47770__SBML_DOTXSBML_DOT__peg_._817

Subsystem: Pentose phosphate pathway